One subsystem of MegaModel for ASV04297 from 2 GCFs (ModelSEED/ProjectNotebooks), a genome-scale metabolic model of an organism or community that the file does not name: 3 reactions and 3 genes.
The model file names no subsystems; reactions are grouped by the subsystem or pathway that their identifiers have in BiGG, VMH, KEGG or MetaCyc, so a group may be only a fragment of its pathway.

- (R)-mevalonate + ATP => (R)-5-phosphonatomevalonate(3-) + ADP + proton in the cytosol. Mevalonate Kinase (ATP) Cytosol, encoded by AYP72_RS07930.
- (R)-5-phosphonatomevalonate(3-) + ATP => (R)-5-Diphosphomevalonate + ADP in the cytosol. Phosphomevalonate Kinase, Cytosol, encoded by AYP72_RS07920.
- (R)-5-Diphosphomevalonate + ATP => ADP + Carbon dioxide + Isopentenyl diphosphate + hydrogenphosphate in the cytosol. Diphosphomevalonate Decarboxylase, Cytosol, encoded by AYP72_RS07925.

Genes: AYP72_RS07925, AYP72_RS07930, AYP72_RS07920

Subsystem: Squalene and cholesterol synthesis